Fluorobenzoate degradation in Campylobacter jejuni (strain RM1221)
Subsystem of Path2Models BMID000000141950, a genome-scale metabolic model of Campylobacter jejuni (strain RM1221). It holds 1 reaction and 1 gene.
The model assigns no subsystems; reactions are grouped by the KEGG pathway of their KEGG reaction, so a group may be only a fragment of its pathway. Arrows are two-way because the pipeline did not curate directions.

1. R08105 (MNXR17844_i), EC 1.3.1.-
   H(+) + NADH(2-) + 4-Fluorocatechol <=> 4-Fluorocyclohexadiene-cis,cis-1,2-diol + NAD(+)  (intracellular)
   Genes: CJE0412
   KEGG R08105